One subsystem of Path2Models BMID000000140692, a genome-scale metabolic model of Ignicoccus hospitalis (strain KIN4/I / DSM 18386 / JCM 14125): 17 reactions and 12 genes.
The model assigns no subsystems; reactions are grouped by the KEGG pathway of their KEGG reaction, so a group may be only a fragment of its pathway. Arrows are two-way because the pipeline did not curate directions.

reaction | equation | compartment | EC | gene rule | PMID
5,10-methylenetetrahydrofolate,NADPH:dUMP C-methyltransferase | H(+) + (6R)-5,10-methylenetetrahydrofolate + dUMP + NADPH ⇌ dTMP + NADP(+) + (6S)-5,6,7,8-tetrahydrofolate | intracellular | 2.1.1.148 | thyX [Igni_1422] or MetaCyc_GHYN_1473_MONOMER | -
5,10-methylenetetrahydrofolate:NADP+ oxidoreductase | (6R)-5,10-methylenetetrahydrofolate + NADP(+) ⇌ (6R)-5,10-methenyltetrahydrofolate + NADPH | intracellular | 1.5.1.5 | - | -
R04326 | H2O + N(1)-(5-phospho-D-ribosyl)glycinamide(1-) + (6R)-5,10-methenyltetrahydrofolate ⇌ 2 H(+) + N(2)-formyl-N(1)-(5-phospho-D-ribosyl)glycinamide(2-) + (6S)-5,6,7,8-tetrahydrofolate | intracellular | 2.1.2.2 | purT [Igni_1416] | -
10-Formyltetrahydrofolate:5'-phosphoribosylglycinamide formyltransferase | H(+) + N(2)-formyl-N(1)-(5-phospho-D-ribosyl)glycinamide(2-) + (6S)-5,6,7,8-tetrahydrofolate ⇌ 10-formyltetrahydrofolate(2-) + N(1)-(5-phospho-D-ribosyl)glycinamide(1-) | intracellular | 2.1.2.2 | purT [Igni_1416] | -
10-Formyltetrahydrofolate:5'-phosphoribosyl-5-amino-4-imidazolecarboxamide formyltransferase | 10-formyltetrahydrofolate(2-) + 5-amino-1-(5-phospho-D-ribosyl)imidazole-4-carboxamide(2-) ⇌ 5-formamido-1-(5-phospho-D-ribosyl)imidazole-4-carboxamide(2-) + (6S)-5,6,7,8-tetrahydrofolate | intracellular | 2.1.2.3 | IGNI_RS02295 [Igni_0442] or IGNI_RS04850 [Igni_0943] or purT [Igni_1416] | -
5,10-Methylenetetrahydrofolate:glycine hydroxymethyltransferase | (6R)-5,10-methylenetetrahydrofolate + H2O + glycine ⇌ L-serine + (6S)-5,6,7,8-tetrahydrofolate | intracellular | 2.1.2.1 | glyA [Igni_1091] or MetaCyc_GHYN_1122_MONOMER | -
5-Methyltetrahydrofolate:L-homocysteine S-methyltransferase | L-methionine zwitterion + (6S)-5,6,7,8-tetrahydrofolate ⇌ homocysteine zwitterion + 5-methyltetrahydrofolate(2-) | intracellular | 2.1.1.13, 2.1.1.14 | IGNI_RS03860 [Igni_0747] or IGNI_RS03865 [Igni_0748] or MetaCyc_GHYN_769_MONOMER | -
Trimethylsulfonium:tetrahydrofolate N-methyltransferase | H(+) + 5-methyltetrahydrofolate(2-) + dimethyl sulfide ⇌ trimethylsulfonium + (6S)-5,6,7,8-tetrahydrofolate | intracellular | 2.1.1.19 | - | -
5,10-Methylenetetrahydrofolate:D-alanine 2-hydroxymethyltransferase | D-alanine zwitterion + (6R)-5,10-methylenetetrahydrofolate + H2O ⇌ 2-methylserine zwitterion + (6S)-5,6,7,8-tetrahydrofolate | intracellular | 2.1.2.7 | glyA [Igni_1091] | -
S-aminomethyldihydrolipoylprotein:(6S)-tetrahydrofolate aminomethyltransferase (ammonia-forming) | NH4(+) + dihydrolipoylprotein + (6R)-5,10-methylenetetrahydrofolate ⇌ (6S)-5,6,7,8-tetrahydrofolate + S(8)-aminomethyldihydrolipoylprotein | intracellular | 2.1.2.10 | glyA [Igni_1091] | -
Formate:tetrahydrofolate ligase (ADP-forming) | ATP + formate + (6S)-5,6,7,8-tetrahydrofolate ⇌ 10-formyltetrahydrofolate(2-) + ADP + phosphate | intracellular | 3.5.4.9, 6.3.4.3 | purT [Igni_1416] | -
5,10-Methenyltetrahydrofolate 5-hydrolase (decyclizing) | H2O + (6R)-5,10-methenyltetrahydrofolate ⇌ H(+) + 10-formyltetrahydrofolate(2-) | intracellular | 3.5.4.9, 6.3.4.3 | - | -
10-Formyltetrahydrofolate amidohydrolase | H2O + 10-formyltetrahydrofolate(2-) ⇌ H(+) + formate + (6S)-5,6,7,8-tetrahydrofolate | intracellular | 3.5.1.10 | - | -
5-methyltetrahydrofolate:NAD+ oxidoreductase | H(+) + NADH(2-) + (6R)-5,10-methylenetetrahydrofolate ⇌ 5-methyltetrahydrofolate(2-) + NAD(+) | intracellular | 1.5.1.20 | MetaCyc_GHYN_511_MONOMER | -
5-methyltetrahydrofolate:ferredoxin oxidoreductase | 2 H(+) + 2 reduced ferredoxin + (6R)-5,10-methylenetetrahydrofolate ⇌ 2 oxidized ferredoxin + 5-methyltetrahydrofolate(2-) | intracellular | 1.5.7.1 | MetaCyc_GHYN_511_MONOMER | -
5,10-methylenetetrahydrofolate:NAD+ oxidoreductase | (6R)-5,10-methylenetetrahydrofolate + NAD(+) ⇌ NADH(2-) + (6R)-5,10-methenyltetrahydrofolate | intracellular | 1.5.1.15, 1.5.1.5 | - | -
5-Formyltetrahydrofolate cyclo-ligase (ADP-forming) | H(+) + ATP + 5-Formyltetrahydrofolate ⇌ H(+) + (6R)-5,10-methenyltetrahydrofolate + ADP + phosphate | intracellular | 6.3.3.2 | IGNI_RS07510 [Igni_0360] | -

Subsystem: One carbon pool by folate